One subsystem of 2702.505 (emmamglass/bacterialvaginosis_interactions), a genome-scale metabolic model of Gardnerella vaginalis: 7 reactions and 18 genes.
The model file names no subsystems; reactions are grouped by the subsystem or pathway that their identifiers have in BiGG, VMH, KEGG or MetaCyc, so a group may be only a fragment of its pathway.
Gene identifiers with a prefix, such as gvg:HMPREF0421_21174, appear to be sequence matches in KEGG and can belong to other species.

1. 4-epimerase, EC 5.1.3.2
   UDP-glucose <=> UDP-galactose  (cytosol)
   Genes: gvg:HMPREF0421_21174 or con:TQ29_09885

2. UDPglucose:alpha-D-galactose-1-phosphate uridylyltransferase, EC 2.7.7.12
   D-Galactose 1-phosphate + UDP-glucose <=> UDP-galactose + Glucose-1-phosphate  (cytosol)
   Genes: gvg:HMPREF0421_21097 or gvh:HMPREF9231_0439 or gvg:HMPREF0421_21183

3. UDP-D-galactopyranose furanomutase, EC 5.4.99.9
   UDP-galactose <=> UDP-D-galacto-1,4-furanose  (cytosol)
   Genes: lacy:A4V08_23345 or gvg:HMPREF0421_20414

4. Sucrose Alpha-Glucohydrolase, EC 3.2.1.10, 3.2.1.20, 3.2.1.26
   Sucrose + H2O <=> D-Fructose + ALPHA-D-GLUCOSE  (cytosol)
   Genes: bfr:BF1397 or ane:AN27039_2097 or gwc:GWCH70_0704 or gvh:HMPREF9231_0082

5. Lactose galactohydrolase, EC 3.2.1.108
   beta-Lactose + H2O <=> beta D-Galactose + ALPHA-D-GLUCOSE  (cytosol)
   Genes: lrs:PX52LOC_03356 or gvg:HMPREF0421_20100 or gvg:HMPREF0421_21246 or alus:STSP2_02529 or gvg:HMPREF0421_21247

6. ATP:D-galactose 1-phosphotransferase, EC 2.7.1.6
   ATP + Galactose <=> ADP + H+ + D-Galactose 1-phosphate  (cytosol)
   Genes: gvg:HMPREF0421_21182

7. Protein-N(pai)-phosphohistidine:sugar N(pai)-phosphotransferase, EC 2.7.1.69
   beta-Lactose + Protein N-pros-phosphohistidine <=> Lactose-6-phosphate + Protein histidine  (cytosol)
   Genes: erm:EYR00_14535

Genes: gvg:HMPREF0421_21174, con:TQ29_09885, bfr:BF1397, ane:AN27039_2097, gwc:GWCH70_0704, gvh:HMPREF9231_0082, lrs:PX52LOC_03356, gvg:HMPREF0421_20100, gvg:HMPREF0421_21246, alus:STSP2_02529, gvg:HMPREF0421_21247, gvg:HMPREF0421_21097, gvh:HMPREF9231_0439, gvg:HMPREF0421_21183, gvg:HMPREF0421_21182, lacy:A4V08_23345, gvg:HMPREF0421_20414, erm:EYR00_14535

Subsystem: Galactose metabolism